Cardiolipin Biosynthesis CL(i-16:0/a-17:0/18:0/i-21:0) (PW578649)

Organism: Bos taurus
Category: Metabolic
Propagated by homology from PW374978

Summary:
Cardiolipin (CL) is an important component of the inner mitochondrial membrane where it constitutes about 20% of the total lipid composition. It is essential for the optimal function of numerous enzymes that are involved in mitochondrial energy metabolism (Wikipedia). Cardiolipin biosynthesis occurs mainly in the mitochondria, but there also exists an alternative synthesis route for CDP-diacylglycerol that takes place in the endoplasmic reticulum. This second route may supplement this pathway. All membrane-localized enzymes are coloured dark green in the image. First, dihydroxyacetone phosphate (or glycerone phosphate) from glycolysis is used by the cytosolic enzyme glycerol-3-phosphate dehydrogenase [NAD(+)] to synthesize sn-glycerol 3-phosphate. Second, the mitochondrial outer membrane enzyme glycerol-3-phosphate acyltransferase esterifies an acyl-group to the sn-1 position of sn-glycerol 3-phosphate to form 1-acyl-sn-glycerol 3-phosphate (lysophosphatidic acid or LPA). Third, the enzyme 1-acyl-sn-glycerol-3-phosphate acyltransferase converts LPA into phosphatidic acid (PA or 1,2-diacyl-sn-glycerol 3-phosphate) by esterifying an acyl-group to the sn-2 position of the glycerol backbone. PA is then transferred to the inner mitochondrial membrane to continue cardiolipin synthesis. Fourth, magnesium-dependent phosphatidate cytidylyltransferase catalyzes the conversion of PA into CDP-diacylglycerol. Fifth, CDP-diacylglycerol--glycerol-3-phosphate 3-phosphatidyltransferase synthesizes phosphatidylglycerophosphate (PGP). Sixth, phosphatidylglycerophosphatase and protein-tyrosine phosphatase dephosphorylates PGP to form phosphatidylglycerol (PG). Last, cardiolipin synthase catalyzes the synthesis of cardiolipin by transferring a phosphatidyl group from a second CDP-diacylglycerol to PG. It requires a divalent metal cation cofactor.

Reactions among these elements:
1. Dihydroxyacetone phosphate + NADH => Glycerol 3-phosphate + NAD; catalysed by Glycerol-3-phosphate dehydrogenase [NAD(+)], cytoplasmic (GPD1)

Proteins:
Glycerol-3-phosphate dehydrogenase [NAD(+)], cytoplasmic (GPD1, Q5EA88); Glycerol-3-phosphate dehydrogenase [NAD(+)], cytoplasmic (GPD1, Q2HJE6); Phosphatidate cytidylyltransferase 2 (CDS2, A0JNC1); CDP-diacylglycerol--glycerol-3-phosphate 3-phosphatidyltransferase, mitochondrial (PGS1, Q2KJ28); Glycerol-3-phosphate acyltransferase; 1-Acyl-sn-glycerol-3-phosphate acyltransferase epsilon; Phosphatidylglycerophosphatase and protein-tyrosine phosphatase 1; Cardiolipin synthase

Genes in the diagram:
GPAM, AGPAT4, PTPMT1, CRLS1

Metabolites:
Anteisoheptadecanoyl-CoA; CDP-DG(i-16:0/a-17:0); Coenzyme A; Cytidine monophosphate; Cytidine triphosphate; Dihydroxyacetone phosphate; Glycerol 3-phosphate; Hydrogen Ion; Isohexadecanoyl-CoA; NAD; NADH; PG(16:0/16:0); Phosphate; Pyrophosphate; Water